Cardiolipin Biosynthesis CL(15:0/15:1(9Z)/18:1(9Z)/22:1(11Z)) (PW011716)

Organism: Saccharomyces cerevisiae S288C
Source: YMDB

Proteins:
Probable 1-acyl-sn-glycerol-3-phosphate acyltransferase (SLC1, YDL052C, P33333); Glycerol-3-phosphate O-acyltransferase 1 (GPT1, YBL011W, P32784); Glycerol-3-phosphate O-acyltransferase 2 (GPT2, YKR067W, P36148); Lysophospholipid acyltransferase (ALE1, YOR175C, Q08548); CDP-diacylglycerol--glycerol-3-phosphate 3-phosphatidyltransferase (PGS1, YCL004W, P25578); Phosphatidate cytidylyltransferase (CDS1, YBR029C, P38221); Cardiolipin synthase (CRD1, YDL142C, Q07560); Lipase 5 (TGL5, YOR081C, Q12043); Lipase 4 (TGL4, YKR089C, P36165); Phosphatidylglycerophosphatase GEP4, mitochondrial (GEP4, YHR100C, P38812); Taz1p (N1NWI7); Cld1p (N1P9W4); Mitochondrial distribution and morphology protein 35 (MDM35, YKL053C-A, O60200); Mitochondrial distribution and morphology protein 10 (MDM10, YAL010C, P18409); Maintenance of mitochondrial morphology protein 1 (MMM1, YLL006W, P41800); Mitochondrial distribution and morphology protein 34 (MDM34, YGL219C, P53083); Phosphatidate cytidylyltransferase, mitochondrial (TAM41, YGR046W, P53230); Protein UPS1, mitochondrial (UPS1, YLR193C, Q05776); Lysophosphatidic acid:oleoyl-CoA acyltransferase 1 (LOA1, YPR139C, Q06508); Mitochondrial distribution and morphology protein 12 (MDM12, YOL009C, Q92328)

Metabolites:
Coenzyme A; Glycerol 3-phosphate; Pyrophosphate; LPA(16:0/0:0); Cytidine triphosphate; Palmityl-CoA; Dihydroxyacetone phosphate; Cytidine monophosphate; NADPH; NADP; hexadec-2-enoyl-CoA; palmitoyl-CoA; hydron; water; phosphate; PA(16:0/16:1(9Z)); CL(15:0/15:1(9Z)/18:1(9Z)/22:1(11Z)); 1-MLCL(0:0/16:0/16:0/16:0); 2-MLCL(16:0/16:0/16:0/0:0); CDP-DG(15:0/15:1(9Z)); CDP-DG(16:0/16:0); PA(15:0/15:1(9Z)); PGP(15:0/15:1(9Z)); PG(15:0/15:1(9Z)); Glycerone phosphate

Reactions of these enzymes among the pathway's metabolites:
1. PA(15:0/15:1(9Z)) + Hydrogen Ion + Cytidine triphosphate => Pyrophosphate + CDP-DG(15:0/15:1(9Z)); enzyme: Phosphatidate cytidylyltransferase (CDS1), Phosphatidate cytidylyltransferase, mitochondrial (TAM41)
2. CDP-DG(15:0/15:1(9Z)) + Glycerol 3-phosphate => PGP(15:0/15:1(9Z)) + Hydrogen Ion + Cytidine monophosphate; enzyme: CDP-diacylglycerol--glycerol-3-phosphate 3-phosphatidyltransferase (PGS1)
3. PGP(15:0/15:1(9Z)) + Water => Phosphate + PG(15:0/15:1(9Z)); enzyme: Phosphatidylglycerophosphatase GEP4, mitochondrial (GEP4)
4. PG(15:0/15:1(9Z)) + CDP-DG(16:0/16:0) => Cytidine monophosphate + Hydrogen Ion + CL(15:0/15:1(9Z)/18:1(9Z)/22:1(11Z)); enzyme: Cardiolipin synthase (CRD1)
5. CL(15:0/15:1(9Z)/18:1(9Z)/22:1(11Z)) => 1-MLCL(0:0/16:0/16:0/16:0); enzyme: Cld1p (N1P9W4)
6. 2-MLCL(16:0/16:0/16:0/0:0) => CL(15:0/15:1(9Z)/18:1(9Z)/22:1(11Z)); enzyme: Taz1p (N1NWI7)